GCA_014131695.1 (dienerlab/2026_strain_course): pyridoxal 5'-phosphate biosynthesis I
Organism: an organism or community that the file does not name
4 reactions and 4 genes.

- H2O + NAD + D-Erythrose4-phosphate <-> 2 H+ + NADH + 4-Phosphoerythronate in the cytosol. D-erythrose 4-phosphate:NAD+ oxidoreductase (EC 1.2.1.72), encoded by CP036346_1_478. KEGG R01825; MetaNetX MNXR97842.
- 2-Oxoglutarate + phosphoserine <-> L-Glutamate + 3-Phosphonooxypyruvate in the cytosol. 3-Phosphoserine:2-oxoglutarate aminotransferase (EC 2.6.1.52), encoded by CP036346_1_704. KEGG R04173; MetaNetX MNXR103225.
- 2-Oxoglutarate + 4-(Phosphonooxy)-threonine <-> L-Glutamate + 2-Oxo-3-hydroxy-4-phosphobutanoate in the cytosol. O-Phospho-4-hydroxy-L-threonine:2-oxoglutarate aminotransferase (EC 2.6.1.52), encoded by CP036346_1_704. KEGG R05085; MetaNetX MNXR102169.
- H+ + Pyruvate + Glyceraldehyde3-phosphate -> CO2 + 1-deoxy-D-xylulose5-phosphate in the cytosol. 1-Deoxy-D-xylulose-5-phosphate pyruvate-lyase (carboxylating) (EC 2.2.1.7), encoded by CP036346_1_1316 or CP036346_1_1515. KEGG R05636; MetaNetX MNXR97831.

Genes: CP036346_1_478, CP036346_1_704, CP036346_1_1316, CP036346_1_1515